De Novo Triacylglycerol Biosynthesis TG(16:1(9Z)/22:5(4Z,7Z,10Z,13Z,16Z)/22:6(4Z,7Z,10Z,13Z,16Z,19Z)) (SMP0021550, PW022425)

Organism: Homo sapiens
Category: Metabolite Pathway / Metabolic

Description:
A triglyceride (TG, triacylglycerol, TAG, or triacylglyceride) is an ester derived from glycerol and three fatty acids. Triglycerides are the main constituents of body fat in humans and other animals, as well as vegetable fat. They are also present in the blood to enable the bidirectional transference of adipose fat and blood glucose from the liver, and are a major component of human skin oils. (Wikipedia) De novo biosynthesis of triglycerides is also known as the phosphatidic acid pathway, and it is mainly associated with the liver and adipose tissue. All membrane-localized enzymes are coloured dark green in the image. First, dihydroxyacetone phosphate (or glycerone phosphate) from glycolysis is used by the cytosolic enzyme glycerol-3-phosphate dehydrogenase [NAD(+)] to synthesize sn-glycerol 3-phosphate. Second, the mitochondrial outer membrane enzyme glycerol-3-phosphate acyltransferase esterifies an acyl-group to the sn-1 position of sn-glycerol 3-phosphate to form 1-acyl-sn-glycerol 3-phosphate (lysophosphatidic acid or LPA). The next three steps are localized to the endoplasmic reticulum membrane. The enzyme 1-acyl-sn-glycerol-3-phosphate acyltransferase converts LPA into phosphatidic acid (1,2-diacyl-sn-glycerol 3-phosphate) by esterifying an acyl-group to the sn-2 position of the glycerol backbone. Next, magnesium-dependent phosphatidate phosphatase catalyzes the conversion of phosphatidic acid into diacylglycerol. Last, the enzyme diacylglycerol O-acyltransferase synthesizes triacylglycerol from diacylglycerol and a fatty acyl-CoA.

Proteins:
Glycerol-3-phosphate acyltransferase 1, mitochondrial (GPAM, Q9HCL2); Glycerol-3-phosphate dehydrogenase [NAD(+)], cytoplasmic (GPD1, P21695); 1-acyl-sn-glycerol-3-phosphate acyltransferase alpha (AGPAT1, Q99943); Diacylglycerol O-acyltransferase 1 (DGAT1, O75907); Phosphatidate phosphatase LPIN1 (LPIN1, Q14693)

Metabolites:
Coenzyme A; DG(16:1(9Z)/22:5(4Z,7Z,10Z,13Z,16Z)/0:0); Dihydroxyacetone phosphate; Docosahexaenoyl-CoA; Glycerol 3-phosphate; Hydrogen Ion; LPA(16:1(9Z)/0:0); NAD; NADH; Osbondoyl-CoA; PA(16:1(9Z)/22:5(4Z,7Z,10Z,13Z,16Z)); Palmitoleyl-CoA; Phosphate; TG(16:1(9Z)/22:5(4Z,7Z,10Z,13Z,16Z)/22:6(4Z,7Z,10Z,13Z,16Z,19Z)); Water

Reactions:
1. NADH + Dihydroxyacetone phosphate + Hydrogen Ion => NAD + Glycerol 3-phosphate; catalyst: Glycerol-3-phosphate dehydrogenase [NAD(+)], cytoplasmic (GPD1)
2. Palmitoleyl-CoA + Glycerol 3-phosphate => Coenzyme A + LPA(16:1(9Z)/0:0); catalyst: Glycerol-3-phosphate acyltransferase 1, mitochondrial (GPAM)
3. Osbondoyl-CoA + LPA(16:1(9Z)/0:0) => Coenzyme A + PA(16:1(9Z)/22:5(4Z,7Z,10Z,13Z,16Z)); catalyst: 1-acyl-sn-glycerol-3-phosphate acyltransferase alpha (AGPAT1)
4. PA(16:1(9Z)/22:5(4Z,7Z,10Z,13Z,16Z)) + Water => DG(16:1(9Z)/22:5(4Z,7Z,10Z,13Z,16Z)/0:0) + Phosphate; catalyst: Phosphatidate phosphatase LPIN1 (LPIN1)
5. Docosahexaenoyl-CoA + DG(16:1(9Z)/22:5(4Z,7Z,10Z,13Z,16Z)/0:0) => Coenzyme A + TG(16:1(9Z)/22:5(4Z,7Z,10Z,13Z,16Z)/22:6(4Z,7Z,10Z,13Z,16Z,19Z)); catalyst: Diacylglycerol O-acyltransferase 1 (DGAT1)

Linked pathways:
Glycolysis via Dihydroxyacetone phosphate

References:
PMID 18238778, PMID 21873652, PMID 16214399, PMID 8944226, PMID 24549054, PMID 7772607, PMID 14702039, PMID 17974005